Peptidoglycan biosynthesis in Lactobacillus taiwanensis
Subsystem of Lactobacillus taiwanensis strain 111w (Tjmoutinho/Lactobacillus), a genome-scale metabolic model of Lactobacillus taiwanensis. It holds 7 reactions and 4 genes.
The model file names no subsystems; reactions are grouped by the subsystem or pathway that their identifiers have in BiGG, VMH, KEGG or MetaCyc, so a group may be only a fragment of its pathway.

- ATP + L-Lysine + UDP-N-acetylmuramoyl-L-alanyl-D-glutamate <=> ADP + Phosphate + H+ + UDP-N-acetylmuramoyl-L-alanyl-D-glutamyl-L-lysine in the cytosol. UDP-N-acetylmuramoyl-L-alanyl-D-glutamate:L-lysine gamma-ligase (ADP-forming) (EC 6.3.2.7), encoded by 508451_._13_._peg_._1071.
- H2O + Bactoprenyl diphosphate => Phosphate + 2 H+ + Undecaprenylphosphate in the cytosol. Undecaprenyl-diphosphate phosphohydrolase (EC 3.6.1.27), no gene assigned.
- Undecaprenylphosphate + UDPMurAc(oyl-L-Ala-D-gamma-Glu-L-Lys-D-Ala-D-Ala) <=> UMP + MurAc(oyl-L-Ala-D-gamma-Glu-L-Lys-D-Ala-D-Ala)-diphospho- undecaprenol in the cytosol. UDPMurAc(oyl-L-Ala-D-gamma-Glu-L-Lys-D-Ala-D-Ala):undecaprenyl-phosphate phospho-N-acetylmuramoyl-pentapeptide-transferase (EC 2.7.8.13), encoded by 508451_._13_._peg_._607.
- Undecaprenylphosphate + UDP-N-acetylmuramoyl-L-alanyl-D-glutamyl-6-carboxy-L-lysyl-D-alanyl- D-alanine <=> UMP + Undecaprenyl-diphospho-N-acetylmuramoyl-L-alanyl-D-glutamyl-meso-2-6-diaminopimeloyl-D-alanyl-D-alanine in the cytosol. UDP-N-acetylmuramoyl-L-alanyl-gamma-D-glutamyl-meso-2,6-diaminopimeloyl-D-alanyl-D-alanine:undecaprenyl-phosphate phospho-N-acetylmuramoyl-pentapeptide-transferase (EC 2.7.8.13), encoded by 508451_._13_._peg_._607.
- UDP-N-acetylglucosamine + Undecaprenyl-diphospho-N-acetylmuramoyl-L-alanyl-D-glutamyl-meso-2-6-diaminopimeloyl-D-alanyl-D-alanine <=> UDP + Undecaprenyl-diphospho-N-acetylmuramoyl--N-acetylglucosamine-L-ala-D-glu-meso-2-6-diaminopimeloyl-D-ala-D-ala in the cytosol. UDP-N-acetyl-D-glucosamine:undecaprenyl-diphospho-N-acetylmuramoyl-L-alanyl-gamma-D-glutamyl-meso-2,6-diaminopimeloyl-D-alanyl-D-alanine 4-beta-N-acetylglucosaminlytransferase (EC 2.4.1.227), encoded by 508451_._13_._peg_._605.
- UDP-N-acetylglucosamine + MurAc(oyl-L-Ala-D-gamma-Glu-L-Lys-D-Ala-D-Ala)-diphospho- undecaprenol <=> UDP + Undecaprenyl-diphospho-N-acetylmuramoyl-(N-acetylglucosamine)-L-alanyl-gamma-D-glutamyl-L-lysyl-D-alanyl-D-alanine in the cytosol. UDP-N-acetyl-D-glucosamine:N-acetyl-alpha-D-muramyl(oyl-L-Ala-gamma-D-Glu-L-Lys-D-Ala-D-Ala)-diphosphoundecaprenol 4-beta-N-acetylglucosaminlytransferase (EC 2.4.1.227), encoded by 508451_._13_._peg_._605.
- ATP + NH3 + Undecaprenyl-diphospho-N-acetylmuramoyl-(N-acetylglucosamine)-L-alanyl-gamma-D-glutamyl-L-lysyl-D-alanyl-D-alanine => ADP + Phosphate + H+ + Undecaprenyl-diphospho-N-acetylmuramoyl-(N-acetylglucosamine)-L-alanyl-D-isoglutaminyl-L-lysyl-D-alanyl-D-alanine in the cytosol. Undecaprenyl-diphospho-N-acetylmuramoyl-(N-acetylglucosamine)-L-alanyl-gamma-D-glutamyl-L-lysyl-D-alanyl-D-alanine:ammonia ligase (ADP-forming) (EC 6.3.5.-), encoded by 508451_._13_._peg_._1065.

Genes: 508451_._13_._peg_._605, 508451_._13_._peg_._607, 508451_._13_._peg_._1071, 508451_._13_._peg_._1065